A KEGG organism pathway
Organism: Idiomarina sp. OXR-189 (Prokaryotes > Bacteria > other Gammaproteobacteria > Idiomarina)
Derived from the reference map by orthology, which does not show that the pathway is active here.
Only part of this genome's gene assignments is listed here.

[Reaction sequence 1]
1) L-Proline <=> (S)-1-Pyrroline-5-carboxylate. L-Proline + Quinone <=> (S)-1-Pyrroline-5-carboxylate + Hydroquinone (R01253, EC 1.5.5.2). Catalysed by RHH-type transcriptional regulator, proline utilization regulon repressor / proline dehydrogenase / delta 1-pyrroline-5-carboxylate dehydrogenase: putA (UM402_03350).
2) (S)-1-Pyrroline-5-carboxylate <=> L-Glutamate 5-semialdehyde. L-Glutamate 5-semialdehyde <=> (S)-1-Pyrroline-5-carboxylate + H2O (R03314). Non-enzymatic.
3) L-Glutamate 5-semialdehyde <=> L-Glutamate. L-Glutamate 5-semialdehyde + NADP+ + H2O <=> L-Glutamate + NADPH + H+ (R13148, EC 1.2.1.88). Catalysed by RHH-type transcriptional regulator, proline utilization regulon repressor / proline dehydrogenase / delta 1-pyrroline-5-carboxylate dehydrogenase: putA.

[Reaction sequence 2 (genes listed for only part of it)]
1) D-Fructose 6-phosphate <=> D-Glucosamine 6-phosphate. Reaction R00768.
2) D-Glucosamine 6-phosphate <=> alpha-D-Glucosamine 1-phosphate. Reaction R02060.
3) alpha-D-Glucosamine 1-phosphate <=> N-Acetyl-alpha-D-glucosamine 1-phosphate. Acetyl-CoA + alpha-D-Glucosamine 1-phosphate <=> CoA + N-Acetyl-alpha-D-glucosamine 1-phosphate (R05332, EC 2.3.1.157). Catalysed by bifunctional UDP-N-acetylglucosamine pyrophosphorylase / glucosamine-1-phosphate N-acetyltransferase: glmU (UM402_00145).
4) N-Acetyl-alpha-D-glucosamine 1-phosphate <=> UDP-N-acetyl-alpha-D-glucosamine. UTP + N-Acetyl-alpha-D-glucosamine 1-phosphate <=> Diphosphate + UDP-N-acetyl-alpha-D-glucosamine (R00416, EC 2.7.7.23). Catalysed by bifunctional UDP-N-acetylglucosamine pyrophosphorylase / glucosamine-1-phosphate N-acetyltransferase: glmU.

[Reaction sequence 3 (genes listed for only part of it)]
1) ADP <=> dADP. Reaction R02017.
2) dADP <=> dATP. ATP + dADP <=> ADP + dATP (R01137, EC 2.7.4.6). Catalysed by nucleoside-diphosphate kinase: ndk (UM402_02980).
3) New starting compound: GDP <=> dGDP. Reaction R02019.
4) dGDP <=> dGTP. ATP + dGDP <=> ADP + dGTP (R01857, EC 2.7.4.6). Catalysed by nucleoside-diphosphate kinase: ndk.
5) New starting compound: CDP <=> dCDP. Reaction R02024.
6) dCDP <=> dCTP. ATP + dCDP <=> ADP + dCTP (R02326, EC 2.7.4.6). Catalysed by nucleoside-diphosphate kinase: ndk.
7) New starting compound: UDP <=> dUDP. Reaction R02018.
8) dUDP <=> dUTP. ATP + dUDP <=> ADP + dUTP (R02331, EC 2.7.4.6). Catalysed by nucleoside-diphosphate kinase: ndk.

[Reaction sequence 4 (genes listed for only part of it)]
1) L-Methionine <=> S-Adenosyl-L-methionine. Orthophosphate + Diphosphate + S-Adenosyl-L-methionine <=> ATP + L-Methionine + H2O (R00177, EC 2.5.1.6). Catalysed by S-adenosylmethionine synthetase: metK (UM402_10810).
2) S-Adenosyl-L-methionine <=> S-Adenosyl-L-homocysteine. Reaction R04858.
3) S-Adenosyl-L-homocysteine <=> L-Homocysteine. S-Adenosyl-L-homocysteine + H2O <=> Adenosine + L-Homocysteine (R00192, EC 3.13.2.1). Catalysed by adenosylhomocysteinase: ahcY (UM402_02560).
4) L-Serine + L-Homocysteine <=> L-Cystathionine. L-Serine + L-Homocysteine <=> L-Cystathionine + H2O (R01290, EC 4.2.1.22). Catalysed by cystathionine beta-synthase: UM402_01225.

[Reaction sequence 5 (genes listed for only part of it)]
1) IMP <=> Xanthosine 5'-phosphate. Reaction R01130.
2) Xanthosine 5'-phosphate <=> GMP. ATP + Xanthosine 5'-phosphate + Ammonia <=> AMP + Diphosphate + GMP (R01230, EC 6.3.5.2). Catalysed by GMP synthase (glutamine-hydrolysing): guaA (UM402_09975). Alternatively: ATP + Xanthosine 5'-phosphate + L-Glutamine + H2O <=> AMP + Diphosphate + GMP + L-Glutamate (R01231, EC 6.3.5.2). Catalysed by GMP synthase (glutamine-hydrolysing): guaA.
3) GMP <=> GDP. Reaction R00332.
4) GDP <=> GTP. ATP + GDP <=> ADP + GTP (R00330, EC 2.7.4.6). Catalysed by nucleoside-diphosphate kinase: ndk.

[Reaction sequence 6 (genes listed for only part of it)]
1) UMP <=> UDP. ATP + UMP <=> ADP + UDP (R00158, EC 2.7.4.22). Catalysed by uridylate kinase: pyrH (UM402_05520).
2) UDP <=> UTP. ATP + UDP <=> ADP + UTP (R00156, EC 2.7.4.6). Catalysed by nucleoside-diphosphate kinase: ndk.
3) UTP <=> CTP. Reaction R00571 or R00573.
4) CTP <=> CDP. ATP + CDP <=> ADP + CTP (R00570, EC 2.7.4.6). Catalysed by nucleoside-diphosphate kinase: ndk.

[Reaction sequence 7 (genes listed for only part of it)]
1) Glycine + Lipoylprotein <=> [Protein]-S8-aminomethyldihydrolipoyllysine + CO2. Reaction R03425.
2) [Protein]-S8-aminomethyldihydrolipoyllysine + Tetrahydrofolate <=> Dihydrolipoylprotein + 5,10-Methylenetetrahydrofolate + Ammonia (R04125, EC 2.1.2.10). Catalysed by glycine cleavage system T protein (aminomethyltransferase): gcvT (UM402_02835).
3) Dihydrolipoylprotein <=> Lipoylprotein. Dihydrolipoylprotein + NAD+ <=> Lipoylprotein + NADH + H+ (R03815, EC 1.8.1.4). Catalysed by dihydrolipoyl dehydrogenase: lpdA (UM402_02410).
4) From the substrate of step 2: Glycine + Tetrahydrofolate <=> Ammonia + 5,10-Methylenetetrahydrofolate. Glycine + Tetrahydrofolate + NAD+ <=> 5,10-Methylenetetrahydrofolate + Ammonia + CO2 + NADH + H+ (R01221, EC 1.4.1.27). Catalysed by dihydrolipoyl dehydrogenase: lpdA; glycine cleavage system T protein (aminomethyltransferase): gcvT.

[Further reactions]
- Acetyl-[acyl-carrier protein] + Malonyl-[acyl-carrier protein] <=> Acetoacetyl-[acp]. Acetyl-[acyl-carrier protein] + Malonyl-[acyl-carrier protein] <=> Acetoacetyl-[acp] + CO2 + Acyl-carrier protein (R04355, EC 2.3.1.41). Catalysed by 3-oxoacyl-[acyl-carrier-protein] synthase I: fabB (UM402_04570).
- Butyryl-[acp] + Malonyl-[acyl-carrier protein] <=> 3-Oxohexanoyl-[acp]. Butyryl-[acp] + Malonyl-[acyl-carrier protein] <=> 3-Oxohexanoyl-[acp] + CO2 + Acyl-carrier protein (R04952, EC 2.3.1.41). Catalysed by 3-oxoacyl-[acyl-carrier-protein] synthase I: fabB.
- Hexanoyl-[acp] + Malonyl-[acyl-carrier protein] <=> 3-Oxooctanoyl-[acp]. Hexanoyl-[acp] + Malonyl-[acyl-carrier protein] <=> 3-Oxooctanoyl-[acp] + CO2 + Acyl-carrier protein (R04957, EC 2.3.1.41). Catalysed by 3-oxoacyl-[acyl-carrier-protein] synthase I: fabB.
- Octanoyl-[acp] + Malonyl-[acyl-carrier protein] <=> 3-Oxodecanoyl-[acp]. Octanoyl-[acp] + Malonyl-[acyl-carrier protein] <=> 3-Oxodecanoyl-[acp] + CO2 + Acyl-carrier protein (R04960, EC 2.3.1.41). Catalysed by 3-oxoacyl-[acyl-carrier-protein] synthase I: fabB.
- Decanoyl-[acp] + Malonyl-[acyl-carrier protein] <=> 3-Oxododecanoyl-[acp]. Decanoyl-[acp] + Malonyl-[acyl-carrier protein] <=> 3-Oxododecanoyl-[acp] + CO2 + Acyl-carrier protein (R04963, EC 2.3.1.41). Catalysed by 3-oxoacyl-[acyl-carrier-protein] synthase I: fabB.
- Dodecanoyl-[acyl-carrier protein] + Malonyl-[acyl-carrier protein] <=> 3-Oxotetradecanoyl-[acp]. Dodecanoyl-[acyl-carrier protein] + Malonyl-[acyl-carrier protein] <=> 3-Oxotetradecanoyl-[acp] + CO2 + Acyl-carrier protein (R04726, EC 2.3.1.41). Catalysed by 3-oxoacyl-[acyl-carrier-protein] synthase I: fabB.
- Tetradecanoyl-[acp] + Malonyl-[acyl-carrier protein] <=> 3-Oxohexadecanoyl-[acp]. Tetradecanoyl-[acp] + Malonyl-[acyl-carrier protein] <=> 3-Oxohexadecanoyl-[acp] + CO2 + Acyl-carrier protein (R04968, EC 2.3.1.41). Catalysed by 3-oxoacyl-[acyl-carrier-protein] synthase I: fabB.
- Palmitoyl-CoA <=> trans-Hexadec-2-enoyl-CoA. Palmitoyl-CoA + FAD <=> trans-Hexadec-2-enoyl-CoA + FADH2 (R01279, EC 1.3.99.-). Catalysed by acyl-CoA dehydrogenase: UM402_05145, fadE (UM402_08265).
- Tetradecanoyl-CoA <=> trans-Tetradec-2-enoyl-CoA. Tetradecanoyl-CoA + FAD <=> trans-Tetradec-2-enoyl-CoA + FADH2 (R03990, EC 1.3.99.-). Catalysed by acyl-CoA dehydrogenase: UM402_05145, fadE.
- Lauroyl-CoA <=> 2-trans-Dodecenoyl-CoA. Lauroyl-CoA + FAD <=> 2-trans-Dodecenoyl-CoA + FADH2 (R03857, EC 1.3.99.-). Catalysed by acyl-CoA dehydrogenase: UM402_05145, fadE.
- Decanoyl-CoA <=> trans-Dec-2-enoyl-CoA. Decanoyl-CoA + FAD <=> trans-Dec-2-enoyl-CoA + FADH2 (R04754, EC 1.3.99.-). Catalysed by acyl-CoA dehydrogenase: UM402_05145, fadE.
- Octanoyl-CoA <=> trans-Oct-2-enoyl-CoA. Octanoyl-CoA + FAD <=> trans-Oct-2-enoyl-CoA + FADH2 (R03777, EC 1.3.99.-). Catalysed by acyl-CoA dehydrogenase: UM402_05145, fadE.
- Hexanoyl-CoA <=> trans-Hex-2-enoyl-CoA. Hexanoyl-CoA + FAD <=> trans-Hex-2-enoyl-CoA + FADH2 (R04751, EC 1.3.99.-). Catalysed by acyl-CoA dehydrogenase: UM402_05145, fadE.
- Butanoyl-CoA <=> Crotonoyl-CoA. Butanoyl-CoA + FAD <=> FADH2 + Crotonoyl-CoA (R01175, EC 1.3.99.-). Catalysed by acyl-CoA dehydrogenase: UM402_05145, fadE.
- Acetyl-CoA <=> Malonyl-CoA. ATP + Acetyl-CoA + HCO3- <=> ADP + Orthophosphate + Malonyl-CoA (R00742, EC 6.4.1.2). Catalysed by acetyl-CoA carboxylase, biotin carboxylase subunit: accC (UM402_11185).
- Succinate <=> Fumarate. Quinone + Succinate <=> Hydroquinone + Fumarate (R02164, EC 1.3.5.1). Catalysed by succinate dehydrogenase flavoprotein subunit: sdhA (UM402_07800).
- Succinate <=> Succinyl-CoA. ATP + Succinate + CoA <=> ADP + Orthophosphate + Succinyl-CoA (R00405, EC 6.2.1.5). Catalysed by succinyl-CoA synthetase alpha subunit: sucD (UM402_07775); succinyl-CoA synthetase beta subunit: sucC (UM402_07780).
- D-Glyceraldehyde 3-phosphate + Glycerone phosphate <=> D-Fructose 1,6-bisphosphate. D-Fructose 1,6-bisphosphate <=> Glycerone phosphate + D-Glyceraldehyde 3-phosphate (R01068, EC 4.1.2.13). Catalysed by fructose-bisphosphate aldolase, class II: fba (UM402_10790).
- D-Erythrose 4-phosphate + Glycerone phosphate <=> Sedoheptulose 1,7-bisphosphate. Sedoheptulose 1,7-bisphosphate <=> Glycerone phosphate + D-Erythrose 4-phosphate (R01829, EC 4.1.2.13). Catalysed by fructose-bisphosphate aldolase, class II: fba.
- 5'-Phosphoribosyl-N-formylglycinamide <=> 2-(Formamido)-N1-(5'-phosphoribosyl)acetamidine. ATP + 5'-Phosphoribosyl-N-formylglycinamide + L-Glutamine + H2O <=> ADP + Orthophosphate + 2-(Formamido)-N1-(5'-phosphoribosyl)acetamidine + L-Glutamate (R04463, EC 6.3.5.3). Catalysed by phosphoribosylformylglycinamidine synthase: purL (UM402_02805).
- 2-(Formamido)-N1-(5'-phosphoribosyl)acetamidine <=> Aminoimidazole ribotide. ATP + 2-(Formamido)-N1-(5'-phosphoribosyl)acetamidine <=> ADP + Orthophosphate + Aminoimidazole ribotide (R04208, EC 6.3.3.1). Catalysed by phosphoribosylformylglycinamidine cyclo-ligase: purM (UM402_08250).
- Phosphoenolpyruvate <=> Pyruvate. ATP + Pyruvate <=> ADP + Phosphoenolpyruvate (R00200, EC 2.7.1.40). Catalysed by pyruvate kinase: pyk (UM402_06620).
- D-erythro-1-(Imidazol-4-yl)glycerol 3-phosphate <=> 3-(Imidazol-4-yl)-2-oxopropyl phosphate. D-erythro-1-(Imidazol-4-yl)glycerol 3-phosphate <=> 3-(Imidazol-4-yl)-2-oxopropyl phosphate + H2O (R03457, EC 4.2.1.19). Catalysed by imidazoleglycerol-phosphate dehydratase / histidinol-phosphatase: hisB (UM402_09075).
- 3-(Imidazol-4-yl)-2-oxopropyl phosphate <=> L-Histidinol phosphate. L-Histidinol phosphate + 2-Oxoglutarate <=> 3-(Imidazol-4-yl)-2-oxopropyl phosphate + L-Glutamate (R03243, EC 2.6.1.9). Catalysed by histidinol-phosphate aminotransferase: hisC (UM402_07075), hisC (UM402_09070).
- L-Histidinol phosphate <=> L-Histidinol. L-Histidinol phosphate + H2O <=> L-Histidinol + Orthophosphate (R03013, EC 3.1.3.15). Catalysed by imidazoleglycerol-phosphate dehydratase / histidinol-phosphatase: hisB.
- UDP-2,3-bis(3-hydroxytetradecanoyl)glucosamine + Lipid X <=> Lipid A disaccharide. UDP-2,3-bis(3-hydroxytetradecanoyl)glucosamine + Lipid X <=> UDP + Lipid A disaccharide (R04606, EC 2.4.1.182). Catalysed by lipid-A-disaccharide synthase: lpxB (UM402_05575).
- Lipid A disaccharide <=> 2,3,2'3'-Tetrakis(3-hydroxytetradecanoyl)-D-glucosaminyl-1,6-beta-D-glucosamine 1,4'-bisphosphate. ATP + Lipid A disaccharide <=> ADP + 2,3,2'3'-Tetrakis(3-hydroxytetradecanoyl)-D-glucosaminyl-1,6-beta-D-glucosamine 1,4'-bisphosphate (R04657, EC 2.7.1.130). Catalysed by tetraacyldisaccharide 4'-kinase: lpxK (UM402_07835).
- L-Glutamate <=> L-Glutamyl-tRNA(Glu). tRNA(Glu) + L-Glutamate + ATP <=> L-Glutamyl-tRNA(Glu) + Diphosphate + AMP (R05578, EC 6.1.1.17). Catalysed by glutamyl-tRNA synthetase: gltX (UM402_08820).
- L-Glutamyl-tRNA(Glu) <=> (S)-4-Amino-5-oxopentanoate. L-Glutamyl-tRNA(Glu) + NADPH + H+ <=> (S)-4-Amino-5-oxopentanoate + tRNA(Glu) + NADP+ (R04109, EC 1.2.1.70). Catalysed by glutamyl-tRNA reductase: hemA (UM402_05100).
- Malonyl-[acp] methyl ester <=> 3-Ketoglutaryl-[acp] methyl ester. Malonyl-[acp] methyl ester + Malonyl-[acyl-carrier protein] <=> 3-Ketoglutaryl-[acp] methyl ester + CO2 + Acyl-carrier protein (R10115, EC 2.3.1.41). Catalysed by 3-oxoacyl-[acyl-carrier-protein] synthase I: fabB.
- Glutaryl-[acp] methyl ester <=> 3-Ketopimeloyl-[acp] methyl ester. Glutaryl-[acp] methyl ester + Malonyl-[acyl-carrier protein] <=> 3-Ketopimeloyl-[acp] methyl ester + CO2 + Acyl-carrier protein (R10119, EC 2.3.1.41). Catalysed by 3-oxoacyl-[acyl-carrier-protein] synthase I: fabB.
- Pimeloyl-[acyl-carrier protein] methyl ester <=> Pimeloyl-[acyl-carrier protein]. Pimeloyl-[acyl-carrier protein] methyl ester + H2O <=> Pimeloyl-[acyl-carrier protein] + Methanol (R09725, EC 3.1.1.85). Catalysed by pimeloyl-[acyl-carrier protein] methyl ester esterase: bioH (UM402_01360).
- GTP <=> 2,5-Diamino-6-(5-phospho-D-ribosylamino)pyrimidin-4(3H)-one. GTP + 4 H2O <=> Formate + 2,5-Diamino-6-(5-phospho-D-ribosylamino)pyrimidin-4(3H)-one + 2 Orthophosphate (R00425, EC 3.5.4.25). Catalysed by 3,4-dihydroxy 2-butanone 4-phosphate synthase / GTP cyclohydrolase II: ribBA (UM402_09235).
- D-Ribulose 5-phosphate <=> L-3,4-Dihydroxybutan-2-one 4-phosphate. D-Ribulose 5-phosphate <=> L-3,4-Dihydroxybutan-2-one 4-phosphate + Formate (R07281, EC 4.1.99.12). Catalysed by 3,4-dihydroxy 2-butanone 4-phosphate synthase / GTP cyclohydrolase II: ribBA.
- Thiamin monophosphate <=> Thiamin diphosphate. ATP + Thiamin monophosphate <=> ADP + Thiamin diphosphate (R00617, EC 2.7.4.16). Catalysed by thiamine-monophosphate kinase: thiL (UM402_10455).
- (2S,4S)-4-Hydroxy-2,3,4,5-tetrahydrodipicolinate <=> 2,3,4,5-Tetrahydrodipicolinate. 2,3,4,5-Tetrahydrodipicolinate + NAD+ + H2O <=> (2S,4S)-4-Hydroxy-2,3,4,5-tetrahydrodipicolinate + NADH + H+ (R04198, EC 1.17.1.8). Catalysed by 4-hydroxy-tetrahydrodipicolinate reductase: dapB (UM402_04785).
- (2S,4S)-4-Hydroxy-2,3,4,5-tetrahydrodipicolinate <=> 2,3,4,5-Tetrahydrodipicolinate. 2,3,4,5-Tetrahydrodipicolinate + NADP+ + H2O <=> (2S,4S)-4-Hydroxy-2,3,4,5-tetrahydrodipicolinate + NADPH + H+ (R04199, EC 1.17.1.8). Catalysed by 4-hydroxy-tetrahydrodipicolinate reductase: dapB.
- 2,3,4,5-Tetrahydrodipicolinate <=> N-Succinyl-2-L-amino-6-oxoheptanedioate. Succinyl-CoA + 2,3,4,5-Tetrahydrodipicolinate + H2O <=> CoA + N-Succinyl-2-L-amino-6-oxoheptanedioate (R04365, EC 2.3.1.117). Catalysed by 2,3,4,5-tetrahydropyridine-2,6-dicarboxylate N-succinyltransferase: dapD (UM402_05495).
- 2-Methylcitrate <=> 2-Methyl-trans-aconitate. 2-Methylcitrate <=> 2-Methyl-trans-aconitate + H2O (R11263, EC 4.2.1.117). Catalysed by 2-methylcitrate dehydratase (2-methyl-trans-aconitate forming): acnD (UM402_07400).
- Enzyme N6-(dihydrolipoyl)lysine <=> Enzyme N6-(lipoyl)lysine. Enzyme N6-(dihydrolipoyl)lysine + NAD+ <=> Enzyme N6-(lipoyl)lysine + NADH + H+ (R07618, EC 1.8.1.4). Catalysed by dihydrolipoyl dehydrogenase: lpdA.
- Oxaloacetate <=> Phosphoenolpyruvate. ATP + Oxaloacetate <=> ADP + Phosphoenolpyruvate + CO2 (R00341, EC 4.1.1.49). Catalysed by phosphoenolpyruvate carboxykinase (ATP): pckA (UM402_01495).
- 2-C-Methyl-D-erythritol 2,4-cyclodiphosphate <=> 1-Hydroxy-2-methyl-2-butenyl 4-diphosphate. 2-C-Methyl-D-erythritol 2,4-cyclodiphosphate + 2 Reduced ferredoxin <=> 1-Hydroxy-2-methyl-2-butenyl 4-diphosphate + H2O + 2 Oxidized ferredoxin (R08689, EC 1.17.7.1). Catalysed by (E)-4-hydroxy-3-methylbut-2-enyl-diphosphate synthase: ispG (UM402_03000).
- 2-C-Methyl-D-erythritol 2,4-cyclodiphosphate <=> 1-Hydroxy-2-methyl-2-butenyl 4-diphosphate. 1-Hydroxy-2-methyl-2-butenyl 4-diphosphate + H2O + Oxidized flavodoxin <=> 2-C-Methyl-D-erythritol 2,4-cyclodiphosphate + Reduced flavodoxin (R10859, EC 1.17.7.3). Catalysed by (E)-4-hydroxy-3-methylbut-2-enyl-diphosphate synthase: ispG.
- Anthraniloyl-CoA <=> 2-Methylquinolin-4-ol. Anthraniloyl-CoA + 2 Malonyl-CoA <=> 2-Methylquinolin-4-ol + 3 CO2 + 3 CoA (R12049, EC 2.3.1.-). Catalysed by acyl carrier protein: acpP (UM402_06980).
- 7-Carboxy-7-carbaguanine <=> 7-Cyano-7-carbaguanine. 2 ATP + Ammonia + 7-Carboxy-7-carbaguanine <=> 2 AMP + 2 Diphosphate + 7-Cyano-7-carbaguanine (R09978, EC 6.3.4.20). Catalysed by 7-cyano-7-deazaguanine synthase: queC (UM402_05160).
- 2-Dehydro-3-deoxy-D-arabino-heptonate 7-phosphate <=> 3-Dehydroquinate. 2-Dehydro-3-deoxy-D-arabino-heptonate 7-phosphate <=> 3-Dehydroquinate + Orthophosphate (R03083, EC 4.2.3.4). Catalysed by 3-dehydroquinate synthase: aroB (UM402_12235).
- Acetate <=> Acetyl-CoA. ATP + Acetate + CoA <=> AMP + Diphosphate + Acetyl-CoA (R00235, EC 6.2.1.1). Catalysed by acetyl-CoA synthetase: acs (UM402_03125).
- O-Phospho-4-hydroxy-L-threonine <=> 2-Amino-3-oxo-4-phosphonooxybutyrate. O-Phospho-4-hydroxy-L-threonine + NAD+ <=> 2-Amino-3-oxo-4-phosphonooxybutyrate + NADH + H+ (R05681, EC 1.1.1.262). Catalysed by 4-hydroxythreonine-4-phosphate dehydrogenase: pdxA (UM402_10890).
- 2-Amino-3-oxo-4-phosphonooxybutyrate <=> 3-Amino-2-oxopropyl phosphate. 2-Amino-3-oxo-4-phosphonooxybutyrate <=> 3-Amino-2-oxopropyl phosphate + CO2 (R07406, EC 1.1.1.262). Catalysed by 4-hydroxythreonine-4-phosphate dehydrogenase: pdxA.
- Orotate + 5-Phospho-alpha-D-ribose 1-diphosphate <=> Orotidine 5'-phosphate. Orotidine 5'-phosphate + Diphosphate <=> Orotate + 5-Phospho-alpha-D-ribose 1-diphosphate (R01870, EC 2.4.2.10). Catalysed by orotate phosphoribosyltransferase: pyrE (UM402_12015).
- Urocanate <=> 4-Imidazolone-5-propanoate. 4-Imidazolone-5-propanoate <=> Urocanate + H2O (R02914, EC 4.2.1.49). Catalysed by urocanate hydratase: hutU (UM402_12130).
- dTMP <=> dTDP. ATP + dTMP <=> ADP + dTDP (R02094, EC 2.7.4.9). Catalysed by dTMP kinase: tmk (UM402_06965).
- dTDP <=> dTTP. ATP + dTDP <=> ADP + dTTP (R02093, EC 2.7.4.6). Catalysed by nucleoside-diphosphate kinase: ndk.
- L-Tyrosine <=> 3-(4-Hydroxyphenyl)pyruvate. L-Tyrosine + 2-Oxoglutarate <=> 3-(4-Hydroxyphenyl)pyruvate + L-Glutamate (R00734, EC 2.6.1.9). Catalysed by histidinol-phosphate aminotransferase: hisC.
- 4-Maleylacetoacetate <=> 4-Fumarylacetoacetate (R03181, EC 5.2.1.2). Catalysed by maleylacetoacetate isomerase: maiA (UM402_06070).
- L-Arginine <=> N2-Succinyl-L-arginine. Succinyl-CoA + L-Arginine <=> CoA + N2-Succinyl-L-arginine (R00832, EC 2.3.1.109). Catalysed by arginine N-succinyltransferase: astA (UM402_11360).
- L-Glutamate + L-Cysteine <=> gamma-L-Glutamyl-L-cysteine. ATP + L-Glutamate + L-Cysteine <=> ADP + Orthophosphate + gamma-L-Glutamyl-L-cysteine (R00894, EC 6.3.2.2). Catalysed by glutamate---cysteine ligase: gshA (UM402_08600).
- ADP <=> ATP. ATP + NDP <=> ADP + Nucleoside triphosphate (R00331, EC 2.7.4.6). Catalysed by nucleoside-diphosphate kinase: ndk.
- Phenylpyruvate <=> L-Phenylalanine. L-Phenylalanine + 2-Oxoglutarate <=> Phenylpyruvate + L-Glutamate (R00694, EC 2.6.1.9). Catalysed by histidinol-phosphate aminotransferase: hisC.
- alpha-D-Glucose 6-phosphate <=> D-Glucose 1-phosphate. D-Glucose 1-phosphate <=> alpha-D-Glucose 6-phosphate (R00959, EC 5.4.2.2). Catalysed by phosphoglucomutase: pgm (UM402_07615).
- D-Glucose 1-phosphate <=> D-Glucose 6-phosphate (R08639, EC 5.4.2.2). Catalysed by phosphoglucomutase: pgm.
- D-Ribose 5-phosphate <=> 5-Phospho-alpha-D-ribose 1-diphosphate. ATP + D-Ribose 5-phosphate <=> AMP + 5-Phospho-alpha-D-ribose 1-diphosphate (R01049, EC 2.7.6.1). Catalysed by ribose-phosphate pyrophosphokinase: UM402_05085.
- 2-Oxoadipate <=> Glutaryl-CoA. 2-Oxoadipate + CoA + NAD+ <=> Glutaryl-CoA + CO2 + NADH + H+ (R01933, EC 1.2.1.-). Catalysed by dihydrolipoyl dehydrogenase: lpdA.
- Malonyl-[acyl-carrier protein] + Hexadecanoyl-[acp] <=> 3-Oxostearoyl-[acp]. Hexadecanoyl-[acp] + Malonyl-[acyl-carrier protein] <=> 3-Oxostearoyl-[acp] + Acyl-carrier protein + CO2 (R07762, EC 2.3.1.41). Catalysed by 3-oxoacyl-[acyl-carrier-protein] synthase I: fabB.
- Retinol <=> Retinal. Retinol + NAD+ <=> Retinal + NADH + H+ (R02124, EC 1.1.1.1). Catalysed by S-(hydroxymethyl)glutathione dehydrogenase / alcohol dehydrogenase: UM402_08840.
- Pantetheine 4'-phosphate <=> Dephospho-CoA. Dephospho-CoA + H2O <=> Pantetheine 4'-phosphate + AMP (R03036, EC 3.6.1.9). Catalysed by nucleoside triphosphate diphosphatase: mazG (UM402_05730).
- L-Glutamate <=> (S)-1-Pyrroline-5-carboxylate. (S)-1-Pyrroline-5-carboxylate + NAD+ + 2 H2O <=> L-Glutamate + NADH + H+ (R00707, EC 1.2.1.88). Catalysed by RHH-type transcriptional regulator, proline utilization regulon repressor / proline dehydrogenase / delta 1-pyrroline-5-carboxylate dehydrogenase: putA.
- L-erythro-4-Hydroxyglutamate <=> L-1-Pyrroline-3-hydroxy-5-carboxylate. L-1-Pyrroline-3-hydroxy-5-carboxylate + NAD+ + 2 H2O <=> L-erythro-4-Hydroxyglutamate + NADH + H+ (R04444, EC 1.2.1.88). Catalysed by RHH-type transcriptional regulator, proline utilization regulon repressor / proline dehydrogenase / delta 1-pyrroline-5-carboxylate dehydrogenase: putA.
- L-erythro-4-Hydroxyglutamate <=> L-1-Pyrroline-3-hydroxy-5-carboxylate. L-1-Pyrroline-3-hydroxy-5-carboxylate + NADP+ + 2 H2O <=> L-erythro-4-Hydroxyglutamate + NADPH + H+ (R04445, EC 1.2.1.88). Catalysed by RHH-type transcriptional regulator, proline utilization regulon repressor / proline dehydrogenase / delta 1-pyrroline-5-carboxylate dehydrogenase: putA.
- L-erythro-4-Hydroxyglutamate <=> L-4-Hydroxyglutamate semialdehyde. L-erythro-4-Hydroxyglutamate + NADH + H+ <=> L-4-Hydroxyglutamate semialdehyde + NAD+ + H2O (R05051, EC 1.2.1.88). Catalysed by RHH-type transcriptional regulator, proline utilization regulon repressor / proline dehydrogenase / delta 1-pyrroline-5-carboxylate dehydrogenase: putA.
- Acetate <=> Acetyl adenylate. ATP + Acetate <=> Diphosphate + Acetyl adenylate (R00316, EC 6.2.1.1). Catalysed by acetyl-CoA synthetase: acs.
- Acetyl adenylate <=> Acetyl-CoA. Acetyl adenylate + CoA <=> AMP + Acetyl-CoA (R00236, EC 6.2.1.1). Catalysed by acetyl-CoA synthetase: acs.
- Pyruvate <=> Acetyl-CoA. Pyruvate + CoA + NAD+ <=> Acetyl-CoA + CO2 + NADH + H+ (R00209, EC 1.2.1.104). Catalysed by dihydrolipoyl dehydrogenase: lpdA.
- Phosphoenolpyruvate <=> Pyruvate. Nucleoside triphosphate + Pyruvate <=> NDP + Phosphoenolpyruvate (R02320, EC 2.7.1.40). Catalysed by pyruvate kinase: pyk.
- 2-Oxoglutarate <=> Succinyl-CoA. 2-Oxoglutarate + CoA + NAD+ <=> Succinyl-CoA + CO2 + NADH + H+ (R08549, EC 1.2.1.105). Catalysed by dihydrolipoyl dehydrogenase: lpdA.
- (S)-3-Hydroxyisobutyrate <=> (S)-Methylmalonate semialdehyde. (S)-3-Hydroxyisobutyrate + NAD+ <=> (S)-Methylmalonate semialdehyde + NADH + H+ (R05066, EC 1.1.1.31). Catalysed by 3-hydroxyisobutyrate dehydrogenase: mmsB (UM402_05395).
- Itaconate <=> Itaconyl-CoA. ATP + Itaconate + CoA <=> ADP + Orthophosphate + Itaconyl-CoA (R02404, EC 6.2.1.5). Catalysed by succinyl-CoA synthetase alpha subunit: sucD; succinyl-CoA synthetase beta subunit: sucC.
- GTP <=> GMP. GTP + H2O <=> GMP + Diphosphate (R00426, EC 3.6.1.9). Catalysed by nucleoside triphosphate diphosphatase: mazG.
- GDP <=> GTP. GTP + Pyruvate <=> GDP + Phosphoenolpyruvate (R00430, EC 2.7.1.40). Catalysed by pyruvate kinase: pyk.
- ATP <=> AMP. ATP + H2O <=> AMP + Diphosphate (R00087, EC 3.6.1.9). Catalysed by nucleoside triphosphate diphosphatase: mazG.
- dATP <=> dADP. dATP + Pyruvate <=> dADP + Phosphoenolpyruvate (R01138, EC 2.7.1.40). Catalysed by pyruvate kinase: pyk.
- D-Fructose 1-phosphate <=> Glycerone phosphate. D-Fructose 1-phosphate <=> Glycerone phosphate + D-Glyceraldehyde (R02568, EC 4.1.2.13). Catalysed by fructose-bisphosphate aldolase, class II: fba.
- CTP <=> CMP. CTP + H2O <=> CMP + Diphosphate (R00515, EC 3.6.1.9). Catalysed by nucleoside triphosphate diphosphatase: mazG.
- CMP <=> Cytidine. ATP + Cytidine <=> ADP + CMP (R00513, EC 2.7.1.48). Catalysed by uridine kinase: udk (UM402_07955).
- CMP <=> Cytidine. UTP + Cytidine <=> UDP + CMP (R00516). Catalysed by uridine kinase: udk.
- CMP <=> Cytidine. GTP + Cytidine <=> GDP + CMP (R00517, EC 2.7.1.48). Catalysed by uridine kinase: udk.
- CMP <=> Cytidine. dATP + Cytidine <=> dADP + CMP (R01548). Catalysed by uridine kinase: udk.
- CMP <=> Cytidine. dGTP + Cytidine <=> dGDP + CMP (R02091). Catalysed by uridine kinase: udk.
- CMP <=> Cytidine. dCTP + Cytidine <=> dCDP + CMP (R02371). Catalysed by uridine kinase: udk.
- CMP <=> Cytidine. dUTP + Cytidine <=> dUDP + CMP (R02372). Catalysed by uridine kinase: udk.
- dUDP <=> dUMP. ATP + dUMP <=> ADP + dUDP (R02098, EC 2.7.4.9). Catalysed by dTMP kinase: tmk.
- L-Serine <=> L-Cysteine. L-Serine + Hydrogen sulfide <=> L-Cysteine + H2O (R00891, EC 4.2.1.22). Catalysed by cystathionine beta-synthase: UM402_01225.
- alpha-D-Ribose 1-phosphate <=> D-Ribose 5-phosphate (R01057, EC 5.4.2.2). Catalysed by phosphoglucomutase: pgm.
- UMP <=> UTP. UTP + H2O <=> UMP + Diphosphate (R00662, EC 3.6.1.9). Catalysed by nucleoside triphosphate diphosphatase: mazG.
- UMP <=> Uridine. UTP + Uridine <=> UDP + UMP (R00967). Catalysed by uridine kinase: udk.
- UMP <=> Uridine. GTP + Uridine <=> GDP + UMP (R00968, EC 2.7.1.48). Catalysed by uridine kinase: udk.
- UMP <=> Uridine. ITP + Uridine <=> IDP + UMP (R00970). Catalysed by uridine kinase: udk.
- UMP <=> Uridine. dGTP + Uridine <=> dGDP + UMP (R01880). Catalysed by uridine kinase: udk.
- UMP <=> Uridine. dTTP + Uridine <=> dTDP + UMP (R02097). Catalysed by uridine kinase: udk.
- UMP <=> Uridine. dCTP + Uridine <=> dCDP + UMP (R02327). Catalysed by uridine kinase: udk.
- UMP <=> Uridine. dUTP + Uridine <=> dUDP + UMP (R02332). Catalysed by uridine kinase: udk.
- UDP-glucose <=> D-Glucose 1-phosphate. UDP-glucose + H2O <=> UMP + D-Glucose 1-phosphate (R00287, EC 3.6.1.9). Catalysed by nucleoside triphosphate diphosphatase: mazG.
- Nicotinate D-ribonucleotide <=> Deamino-NAD+. Deamino-NAD+ + H2O <=> AMP + Nicotinate D-ribonucleotide (R03004, EC 3.6.1.9). Catalysed by nucleoside triphosphate diphosphatase: mazG.
- dGDP <=> dGTP. dGTP + Pyruvate <=> dGDP + Phosphoenolpyruvate (R01858, EC 2.7.1.40). Catalysed by pyruvate kinase: pyk.
- dTTP <=> dTMP. dTTP + H2O <=> dTMP + Diphosphate (R11323, EC 3.6.1.9). Catalysed by nucleoside triphosphate diphosphatase: mazG.
- S-(Hydroxymethyl)glutathione <=> S-Formylglutathione. S-(Hydroxymethyl)glutathione + NAD+ <=> S-Formylglutathione + NADH + H+ (R06983, EC 1.1.1.284). Catalysed by S-(hydroxymethyl)glutathione dehydrogenase / alcohol dehydrogenase: UM402_08840.
- Propanoate <=> Propanoyl-CoA. ATP + Propanoate + CoA <=> AMP + Diphosphate + Propanoyl-CoA (R00925, EC 6.2.1.1). Catalysed by acetyl-CoA synthetase: acs.
- 3,4-Dihydroxymandelaldehyde <=> 3,4-Dihydroxyphenylethyleneglycol. 3,4-Dihydroxyphenylethyleneglycol + NAD+ <=> 3,4-Dihydroxymandelaldehyde + NADH + H+ (R04880, EC 1.1.1.1). Catalysed by S-(hydroxymethyl)glutathione dehydrogenase / alcohol dehydrogenase: UM402_08840.
- L-Glutamate 5-semialdehyde <=> L-Glutamate. L-Glutamate 5-semialdehyde + NAD+ + H2O <=> L-Glutamate + NADH + H+ (R00245, EC 1.2.1.88). Catalysed by RHH-type transcriptional regulator, proline utilization regulon repressor / proline dehydrogenase / delta 1-pyrroline-5-carboxylate dehydrogenase: putA.
- Glutathione disulfide <=> Glutathione. 2 Glutathione + NADP+ <=> Glutathione disulfide + NADPH + H+ (R00115, EC 1.8.1.7). Catalysed by glutathione reductase (NADPH): gorA (UM402_11415).
- ITP <=> IMP. ITP + H2O <=> IMP + Diphosphate (R00720, EC 3.6.1.66, 3.6.1.8). Catalysed by nucleoside triphosphate diphosphatase: mazG.
- ITP <=> IDP. ATP + IDP <=> ADP + ITP (R00722, EC 2.7.4.6). Catalysed by nucleoside-diphosphate kinase: ndk.
- Ethanol <=> Acetaldehyde. Ethanol + NAD+ <=> Acetaldehyde + NADH + H+ (R00754, EC 1.1.1.1). Catalysed by S-(hydroxymethyl)glutathione dehydrogenase / alcohol dehydrogenase: UM402_08840.
- Nicotinamide D-ribonucleotide <=> NAD+. NAD+ + H2O <=> AMP + Nicotinamide D-ribonucleotide (R00103, EC 3.6.1.9). Catalysed by nucleoside triphosphate diphosphatase: mazG.
- trans-3-Chloroallyl aldehyde <=> trans-3-Chloro-2-propene-1-ol. trans-3-Chloro-2-propene-1-ol + NAD+ <=> trans-3-Chloroallyl aldehyde + NADH + H+ (R05233, EC 1.1.1.1). Catalysed by S-(hydroxymethyl)glutathione dehydrogenase / alcohol dehydrogenase: UM402_08840.
- cis-3-Chloroallyl aldehyde <=> cis-3-Chloro-2-propene-1-ol. cis-3-Chloro-2-propene-1-ol + NAD+ <=> cis-3-Chloroallyl aldehyde + NADH + H+ (R05234, EC 1.1.1.1). Catalysed by S-(hydroxymethyl)glutathione dehydrogenase / alcohol dehydrogenase: UM402_08840.
- (S)-2-Aminobutanoate <=> gamma-L-Glutamyl-L-2-aminobutyrate. ATP + L-Glutamate + (S)-2-Aminobutanoate <=> ADP + Orthophosphate + gamma-L-Glutamyl-L-2-aminobutyrate (R10993, EC 6.3.2.2). Catalysed by glutamate---cysteine ligase: gshA.
- Acyl-[acyl-carrier protein] + Malonyl-[acyl-carrier protein] <=> 3-Oxoacyl-[acyl-carrier protein] + CO2 + Acyl-carrier protein (R02768, EC 2.3.1.41). Catalysed by 3-oxoacyl-[acyl-carrier-protein] synthase I: fabB.

[Other genes on the map]
- atpA (UM402_00165): F-type H+/Na+-transporting ATPase subunit alpha [K02111; EC 7.1.2.2, 7.2.2.1]
- atpD (UM402_00155): F-type H+/Na+-transporting ATPase subunit beta [K02112; EC 7.1.2.2, 7.2.2.1]
- ctaD (UM402_01425): cytochrome c oxidase subunit I [K02274; EC 7.1.1.9]

This pathway is Metabolic pathways - Idiomarina sp. OXR-189.
KEGG pathway idx01100
Class: Pathway map

[Modules complete in this genome]
- De novo purine biosynthesis, PRPP + glutamine => IMP (M00048)
- Succinate dehydrogenase, prokaryotes (M00149)
- PRPP biosynthesis, ribose-5P => PRPP (M00005)
- Cytochrome c oxidase, prokaryotes (M00155)
- F-type ATPase, prokaryotes and chloroplasts (M00157)
- Proline degradation, proline => glutamate (M00970)
- UDP-GlcNAc biosynthesis, prokaryotes, Fru-6P => UDP-GlcNAc (M00909)
- UDP-MurNAc biosynthesis, Fru-6P => UDP-MurNAc (M00995)
